Thiamine metabolism in Bacteroidales bacterium UBA5342
Subsystem of 1950623.0 (lanl/friendlyNets), a genome-scale metabolic model of Bacteroidales bacterium UBA5342. It holds 6 reactions and 5 genes.
The model file names no subsystems; reactions are grouped by the subsystem or pathway that their identifiers have in BiGG, VMH, KEGG or MetaCyc, so a group may be only a fragment of its pathway.

1. 2-methyl-4-amino-5-hydroxymethylpyrimidine-diphosphate:4-methyl-5-(2-phosphoethyl)-thiazole 2-methyl-4-aminopyridine-5-methenyltransferase, EC 2.5.1.3
   4-Methyl-5--2-phosphoethyl-thiazole + 4-Amino-2-methyl-5-diphosphomethylpyrimidine -> Thiamine phosphate + PPi  (cytosol)
   Genes: MDA3823989.1 or MDA3823991.1

2. ATP:thiamin-phosphate phosphotransferase, EC 2.7.4.16
   ATP + H+ + Thiamine phosphate -> ADP + TPP  (cytosol)
   Genes: MDA3822729.1 or MDA3822621.1

3. thiC (gene name), EC 4.1.99.17
   S-Adenosyl-L-methionine + AIR <-> CO + 5'-Deoxyadenosine + Formate + L-Methionine + H+ + 4-Amino-5-phosphomethyl-2-methylpyrimidine  (cytosol)
   Genes: MDA3823992.1

4. thiamine-phosphate diphosphorylase, EC 2.5.1.3
   2-(2-Carboxy-4-methylthiazol-5-yl)ethyl phosphate + 2 H+ + 4-Amino-2-methyl-5-diphosphomethylpyrimidine -> CO2 + PPi + Thiamine phosphate  (cytosol)
   Genes: MDA3823989.1 or MDA3823991.1

5. ATP:thiamine diphosphotransferase, EC 2.7.6.2
   ATP + Thiamin -> AMP + TPP + H+  (cytosol)

6. 1-Deoxy-D-xylulose-5-phosphate pyruvate-lyase (carboxylating), EC 2.2.1.7
   Pyruvate + H+ + Glyceraldehyde3-phosphate -> CO2 + 1-deoxy-D-xylulose5-phosphate  (cytosol)